Mergem of model_cgriseus translated to metanetx (mergem v1.1.0) (natJimenez/eukaryo_methods): Steroid biosynthesis
Organism: an organism or community that the file does not name
25 reactions and 19 genes.
The model file names no subsystems; reactions are grouped by the subsystem or pathway that their identifiers have in BiGG, VMH, KEGG or MetaCyc, so a group may be only a fragment of its pathway.

reaction | equation | compartment | EC | gene rule | PMID
R07495__mito: 3-Keto-4-methylzymosterol + NADPH + H+ <=> 4alpha-Methylzymosterol + NADP+ | NADPH + 3-Keto-4-methylzymosterol + H+ <=> 4alpha-Methylzymosterol + NADP+ | mitochondria | 1.1.1.270 | EGW06167_1 | -
R03353__cytop: Lathosterol <=> 5alpha-Cholest-8-en-3beta-ol | Lathosterol <=> 5alpha-Cholest-8-en-3beta-ol | cytoplasmic | 5.3.3.5 | EGW06114_1 | -
R05640__cytop: Lanosterol + 3 [Reduced NADPH---hemoprotein reductase] + 3 Oxygen <=> 4,4-Dimethyl-5alpha-cholesta-8,14,24-trien-3beta-ol + Formate + 3 [Oxidized NADPH---hemoprotein reductase] + 4 H2O | 3 Oxygen + Lanosterol + 3 [Reduced NADPH---hemoprotein reductase] <=> 3 [Oxidized NADPH---hemoprotein reductase] + 4,4-Dimethyl-5alpha-cholesta-8,14,24-trien-3beta-ol + 4 H2O + Formate | cytoplasmic | 1.14.14.154 | EGV95701_1 | -
R05639__cytop: 14-Demethyllanosterol + NADP+ <=> 4,4-Dimethyl-5alpha-cholesta-8,14,24-trien-3beta-ol + NADPH + H+ | 14-Demethyllanosterol + NADP+ <=> NADPH + 4,4-Dimethyl-5alpha-cholesta-8,14,24-trien-3beta-ol + H+ | cytoplasmic | 1.3.1.70 | I79_000043 or EGW01927_1 or EGW12250_1 | -
R05731__cytop: Obtusifoliol + 3 [Reduced NADPH---hemoprotein reductase] + 3 Oxygen <=> 4alpha-Methyl-5alpha-ergosta-8,14,24(28)-trien-3beta-ol + Formate + 3 [Oxidized NADPH---hemoprotein reductase] + 4 H2O | 3 Oxygen + Obtusifoliol + 3 [Reduced NADPH---hemoprotein reductase] <=> 4alpha-Methyl-5alpha-ergosta-8,14,24(28)-trien-3beta-ol + 3 [Oxidized NADPH---hemoprotein reductase] + 4 H2O + Formate | cytoplasmic | 1.14.14.154 | EGV95701_1 | -
R07483__cytop: 4alpha-Methyl-5alpha-ergosta-8,14,24(28)-trien-3beta-ol + NADPH + H+ <=> 4alpha-Methylfecosterol + NADP+ | 4alpha-Methyl-5alpha-ergosta-8,14,24(28)-trien-3beta-ol + NADPH + H+ <=> NADP+ + 4alpha-Methylfecosterol | cytoplasmic | 1.3.1.70 | I79_000043 or EGW12250_1 or EGW01927_1 | -
R07484__cytop: 4alpha-Methylfecosterol <=> 24-Methylenelophenol | 4alpha-Methylfecosterol <=> 24-Methylenelophenol | cytoplasmic | 5.3.3.5 | EGW06114_1 | -
R02874__cytop: Squalene + Oxygen + [Reduced NADPH---hemoprotein reductase] <=> (S)-2,3-Epoxysqualene + [Oxidized NADPH---hemoprotein reductase] + H2O | Squalene + Oxygen + [Reduced NADPH---hemoprotein reductase] <=> (S)-2,3-Epoxysqualene + [Oxidized NADPH---hemoprotein reductase] + H2O | cytoplasmic | 1.14.14.17 | EGV91378_1 or EGV91499_1 or EGV91463_1 | -
R03200__cytop: (S)-2,3-Epoxysqualene <=> Cycloartenol | (S)-2,3-Epoxysqualene <=> Cycloartenol | cytoplasmic | 5.4.99.8 | EGV98031_1 | -
R09516__nucl: Calcidiol + 2 Reduced adrenal ferredoxin + 2 H+ + Oxygen <=> Secalciferol + 2 Oxidized adrenal ferredoxin + H2O | 2 H+ + Calcidiol + 2 Reduced adrenal ferredoxin + Oxygen <=> H2O + Secalciferol + 2 Oxidized adrenal ferredoxin | nuclear | 1.14.15.16 | EGW03738_1 or EGW03737_1 | -
R09515__nucl: Calcitriol + 2 Reduced adrenal ferredoxin + 2 H+ + Oxygen <=> Calcitetrol + 2 Oxidized adrenal ferredoxin + H2O | 2 H+ + 2 Reduced adrenal ferredoxin + Calcitriol + Oxygen <=> H2O + Calcitetrol + 2 Oxidized adrenal ferredoxin | nuclear | 1.14.15.16 | EGW03738_1 or EGW03737_1 | -
R01461__cytop: Acyl-CoA + Cholesterol <=> CoA + Cholesterol ester | Acyl-CoA + Cholesterol <=> CoA + Cholesterol ester | cytoplasmic | 2.3.1.26 | EGW13369_1 or EGV96019_1 | -
R07491__cytop: Episterol + 2 Ferrocytochrome b5 + Oxygen + 2 H+ <=> 5-Dehydroepisterol + 2 Ferricytochrome b5 + 2 H2O | Oxygen + Episterol + 2 Ferrocytochrome b5 + 2 H+ <=> 5-Dehydroepisterol + 2 Ferricytochrome b5 + 2 H2O | cytoplasmic | 1.14.19.20 | EGW10638_1 | -
R07486__cytop: Delta7-Avenasterol + 2 Ferrocytochrome b5 + Oxygen + 2 H+ <=> 5-Dehydroavenasterol + 2 Ferricytochrome b5 + 2 H2O | Delta7-Avenasterol + Oxygen + 2 Ferrocytochrome b5 + 2 H+ <=> 5-Dehydroavenasterol + 2 Ferricytochrome b5 + 2 H2O | cytoplasmic | 1.14.19.20 | EGW10638_1 | -
R07215__cytop: Lathosterol + 2 Ferrocytochrome b5 + Oxygen + 2 H+ <=> 7-Dehydrocholesterol + 2 Ferricytochrome b5 + 2 H2O | Lathosterol + Oxygen + 2 Ferrocytochrome b5 + 2 H+ <=> 7-Dehydrocholesterol + 2 Ferricytochrome b5 + 2 H2O | cytoplasmic | 1.14.19.20 | EGW10638_1 | -
R07509__cytop: 14-Demethyllanosterol + 6 Ferrocytochrome b5 + 3 Oxygen + 6 H+ <=> 4alpha-Methylzymosterol-4-carboxylate + 6 Ferricytochrome b5 + 4 H2O | 14-Demethyllanosterol + 3 Oxygen + 6 Ferrocytochrome b5 + 6 H+ <=> 4alpha-Methylzymosterol-4-carboxylate + 6 Ferricytochrome b5 + 4 H2O | cytoplasmic | 1.14.18.9 | EGV92637_1 | -
R07494__cytop: 4alpha-Methylzymosterol-4-carboxylate + NADP+ <=> 3-Keto-4-methylzymosterol + NADPH + H+ + CO2 | NADP+ + 4alpha-Methylzymosterol-4-carboxylate <=> NADPH + 3-Keto-4-methylzymosterol + CO2 + H+ | cytoplasmic | 1.1.1.170 | EGW03873_1 or EGW05091_1 | -
R07495__cytop: 3-Keto-4-methylzymosterol + NADPH + H+ <=> 4alpha-Methylzymosterol + NADP+ | NADPH + 3-Keto-4-methylzymosterol + H+ <=> NADP+ + 4alpha-Methylzymosterol | cytoplasmic | - | - | -
R07494__nucl: 4alpha-Methylzymosterol-4-carboxylate + NADP+ <=> 3-Keto-4-methylzymosterol + NADPH + H+ + CO2 | NADP+ + 4alpha-Methylzymosterol-4-carboxylate <=> H+ + 3-Keto-4-methylzymosterol + NADPH + CO2 | nuclear | 1.1.1.170 | EGW05091_1 or EGW03873_1 | -
R09516__cytop: Calcidiol + 2 Reduced adrenal ferredoxin + 2 H+ + Oxygen <=> Secalciferol + 2 Oxidized adrenal ferredoxin + H2O | Calcidiol + Oxygen + 2 Reduced adrenal ferredoxin + 2 H+ <=> Secalciferol + 2 Oxidized adrenal ferredoxin + H2O | cytoplasmic | 1.14.15.16 | EGW03737_1 or EGW03738_1 | -
R09515__cytop: Calcitriol + 2 Reduced adrenal ferredoxin + 2 H+ + Oxygen <=> Calcitetrol + 2 Oxidized adrenal ferredoxin + H2O | Oxygen + 2 Reduced adrenal ferredoxin + Calcitriol + 2 H+ <=> 2 Oxidized adrenal ferredoxin + Calcitetrol + H2O | cytoplasmic | 1.14.15.16 | EGW03738_1 or EGW03737_1 | -
R00702__cytop: 2 trans,trans-Farnesyl diphosphate <=> Diphosphate + Presqualene diphosphate | 2 trans,trans-Farnesyl diphosphate <=> Presqualene diphosphate + Diphosphate | cytoplasmic | 2.5.1.103, 2.5.1.21, 2.5.1.96 | EGW10357_1 | -
R02872__cytop: Presqualene diphosphate + NADPH + H+ <=> Diphosphate + Squalene + NADP+ | Presqualene diphosphate + NADPH + H+ <=> Squalene + NADP+ + Diphosphate | cytoplasmic | 1.3.1.96, 2.5.1.21 | EGW10357_1 | -
R04804__cytop: Zymosterol <=> 5alpha-Cholesta-7,24-dien-3beta-ol | Zymosterol <=> 5alpha-Cholesta-7,24-dien-3beta-ol | cytoplasmic | 5.3.3.5 | EGW06114_1 | -
R02874__nucl: Squalene + Oxygen + [Reduced NADPH---hemoprotein reductase] <=> (S)-2,3-Epoxysqualene + [Oxidized NADPH---hemoprotein reductase] + H2O | Squalene + [Reduced NADPH---hemoprotein reductase] + Oxygen <=> [Oxidized NADPH---hemoprotein reductase] + H2O + (S)-2,3-Epoxysqualene | nuclear | 1.14.14.17 | EGV91378_1 or EGV91463_1 or EGV91499_1 | -